Naphthalene degradation in Escherichia coli 96 0939
Subsystem of AGORA2 Escherichia coli 96 0939, a genome-scale metabolic model of Escherichia coli 96 0939, version 2.01. It holds 5 reactions and 3 genes.

reaction | equation | compartment | EC | gene rule | PMID
HSNOOX: salicylate,NADH:oxygen oxidoreductase | 4-Hydroxymethylsalicylate + 2 H+ + NADH + O2 -> 4-Hydroxymethylcatechol + CO2 + H2O + NAD+ | cytosol | 1.14.13.1 | WP_000170147.1 | -
MCREAOOX: salicylate,NADH:oxygen oxidoreductase | 2 H+ + m-Cresotic acid + NADH + O2 -> 4-Methylcatechol + CO2 + H2O + NAD+ | cytosol | 1.14.13.1 | WP_000170147.1 | -
NP2MSUCCS: Spore photoproduct lyase (EC 4.1.99.-) | 2-Methylnaphthalene + Fumarate -> Naphthyl-2-methyl-succinic acid | cytosol | 4.1.99.- | WP_001076997.1 | -
SNCOAT: Acetyl-CoA:acetoacetyl-CoA transferase, alpha subunit (EC 2.8.3.8) | Naphthyl-2-methyl-succinic acid + Succinyl-CoA <-> Naphthyl-2-methyl-succinyl-CoA + Succinate | cytosol | 2.8.3.- | BE40_RS14385 and BE40_RS14385 | -
SNOOX: salicylate,NADH:oxygen oxidoreductase | 3-Methylsalicylate + 2 H+ + NADH + O2 -> 3-Methylcatechol + CO2 + H2O + NAD+ | cytosol | 1.14.13.1 | WP_000170147.1 | -